filtered-Reactions.tbl (DriesClose/Validation-PaRMMoSaHN): Rubisco shunt
Organism: an organism or community that the file does not name
22 reactions and 6 genes.

1. 2-phospho-D-glycerate hydro-lyase (phosphoenolpyruvate-forming) (rxn00459_c0), EC 4.2.1.11
   2-Phospho-D-glycerate <-> H2O + Phosphoenolpyruvate  (cytosol)
   Genes: NOEMGP_00515

2. ATP:pyruvate 2-O-phosphotransferase (rxn00148_c0), EC 2.7.1.40
   H+ + ADP + Phosphoenolpyruvate -> Pyruvate + ATP  (cytosol)
   Genes: NOEMGP_21165

3. GTP:pyruvate 2-O-phosphotransferase (rxn00304_c0), EC 2.7.1.40
   H+ + Phosphoenolpyruvate + GDP -> Pyruvate + GTP  (cytosol)
   Genes: NOEMGP_21165

4. CTP:pyruvate 2-O-phosphotransferase (rxn00411_c0), EC 2.7.1.40
   H+ + Phosphoenolpyruvate + CDP -> Pyruvate + CTP  (cytosol)
   Genes: NOEMGP_21165

5. UTP:pyruvate 2-O-phosphotransferase (rxn00460_c0), EC 2.7.1.40
   H+ + UDP + Phosphoenolpyruvate -> Pyruvate + UTP  (cytosol)
   Genes: NOEMGP_21165

6. ITP:pyruvate 2-O-phosphotransferase (rxn00517_c0), EC 2.7.1.40
   H+ + Phosphoenolpyruvate + IDP -> Pyruvate + ITP  (cytosol)
   Genes: NOEMGP_21165

7. dATP:pyruvate 2-O-phosphotransferase (rxn00840_c0), EC 2.7.1.40
   H+ + Phosphoenolpyruvate + dADP -> Pyruvate + dATP  (cytosol)
   Genes: NOEMGP_21165

8. dGTP:pyruvate 2-O-phosphotransferase (rxn01354_c0), EC 2.7.1.40
   H+ + Phosphoenolpyruvate + dGDP -> Pyruvate + dGTP  (cytosol)
   Genes: NOEMGP_21165

9. NTP:pyruvate O2-phosphotransferase (rxn01667_c0), EC 2.7.1.40
   H+ + Phosphoenolpyruvate + NDP -> Pyruvate + NTP  (cytosol)
   Genes: NOEMGP_21165

10. 2-Phospho-D-glycerate 2,3-phosphomutase (rxn01106_c0), EC 5.4.2.12
   2-Phospho-D-glycerate <-> 3-Phosphoglycerate  (cytosol)
   Genes: NOEMGP_02000 or NOEMGP_21575

11. D-Ribulose-5-phosphate 3-epimerase (rxn01116_c0), EC 5.1.3.1
   D-Ribulose5-phosphate <-> D-Xylulose5-phosphate  (cytosol)
   Genes: NOEMGP_01975

12. D-Fructose 6-phosphate:D-glyceraldehyde-3-phosphate glycolaldehyde transferase (rxn00785_c0), EC 2.2.1.1
   D-fructose-6-phosphate + Glyceraldehyde3-phosphate <-> D-Xylulose5-phosphate + D-Erythrose4-phosphate  (cytosol)
   Genes: NOEMGP_13215

13. Sedoheptulose-7-phosphate:D-glyceraldehyde-3-phosphate glycolaldehyde transferase (rxn01200_c0), EC 2.2.1.1
   Glyceraldehyde3-phosphate + Sedoheptulose7-phosphate <-> ribose-5-phosphate + D-Xylulose5-phosphate  (cytosol)
   Genes: NOEMGP_13215

14. sedoheptulose-7-phosphate:D-glyceraldehyde-3-phosphate glycolaldehydetransferase (rxn04443_c0), EC 2.2.1.1
   ribose-5-phosphate + Aminofructose 6-phosphate <-> Sedoheptulose7-phosphate + Iminoerythrose 4-phosphate  (cytosol)
   Genes: NOEMGP_13215

15. D-Sedoheptulose-7-phosphate:thiamin diphosphate glycolaldehydetransferase (rxn04678_c0), EC 2.2.1.1
   TPP + Sedoheptulose7-phosphate <-> ribose-5-phosphate + 2-(1,2-Dihydroxyethyl)-TPP  (cytosol)
   Genes: NOEMGP_13215

16. D-xylulose-5-phosphate:thiamin diphosphate glycolaldehydetransferase (rxn04676_c0), EC 2.2.1.1
   TPP + D-Xylulose5-phosphate <-> Glyceraldehyde3-phosphate + 2-(1,2-Dihydroxyethyl)-TPP  (cytosol)
   Genes: NOEMGP_13215

17. Sedoheptulose-7-phosphate:D-glyceraldehyde-3-phosphate glycolaldehyde transferase (rxn15228_c0), EC 2.2.1.1
   Glyceraldehyde3-phosphate + Sedoheptulose7-phosphate <-> D-Xylulose5-phosphate + alpha-D-Ribose 5-phosphate  (cytosol)
   Genes: NOEMGP_13215

18. beta-D-Fructose 6-phosphate:D-glyceraldehyde-3-phosphate glycolaldehyde transferase (rxn15271_c0), EC 2.2.1.1
   Glyceraldehyde3-phosphate + 6-O-phosphonato-beta-D-fructofuranose <-> D-Xylulose5-phosphate + D-Erythrose4-phosphate  (cytosol)
   Genes: NOEMGP_13215

19. sedoheptulose-7-phosphate:D-glyceraldehyde-3-phosphate glycolaldehydetransferase (rxn15630_c0), EC 2.2.1.1
   Aminofructose 6-phosphate + alpha-D-Ribose 5-phosphate <-> Sedoheptulose7-phosphate + Iminoerythrose 4-phosphate  (cytosol)
   Genes: NOEMGP_13215

20. D-Sedoheptulose-7-phosphate:thiamin diphosphate glycolaldehydetransferase (rxn15640_c0), EC 2.2.1.1
   TPP + Sedoheptulose7-phosphate <-> 2-(1,2-Dihydroxyethyl)-TPP + alpha-D-Ribose 5-phosphate  (cytosol)
   Genes: NOEMGP_13215

21. 3-Phospho-D-erythronate hydro-lyase (rxn02936_c0), EC 4.2.1.11
   3-Phospho-D-erythronate <-> H2O + Phosphoenol-4-deoxy-3-tetrulosonate  (cytosol)
   Genes: NOEMGP_00515

22. Ribulose Phosphate 3 Epimerase (rxn33862_c0), EC 5.1.3.1
   L-ribulose-5-phosphate <-> L-Xylulose 5-phosphate  (cytosol)
   Genes: NOEMGP_01975